One subsystem of Path2Models BMID000000140851, a genome-scale metabolic model of Bacillus amyloliquefaciens (strain FZB42): 17 reactions and 23 genes.
The model assigns no subsystems; reactions are grouped by the KEGG pathway of their KEGG reaction, so a group may be only a fragment of its pathway. Arrows are two-way because the pipeline did not curate directions.

1. Biotinyl-5'-AMP:apo-[carboxylase] ligase (AMP-forming), EC 6.3.4.10, 6.3.4.11, 6.3.4.15, 6.3.4.9
   H(+) + AMP + Holo-[carboxylase] <=> biotinyl-5'-AMP + Apo-[carboxylase]  (intracellular)
   Genes: RBAM_RS10400
   KEGG R05145

2. biotin:CoA ligase (AMP-forming), EC 6.2.1.11, 6.3.4.10, 6.3.4.11, 6.3.4.15, 6.3.4.9
   H(+) + ATP + biotin <=> diphosphate(3-) + biotinyl-5'-AMP  (intracellular)
   Genes: RBAM_RS10400
   KEGG R01074

3. 6-Carboxyhyxanoate:CoA ligase (AMP-forming), EC 6.2.1.14
   diphosphate(3-) + AMP + pimeloyl-CoA(5-) <=> CoA + pimelate(2-) + ATP  (intracellular)
   Genes: RBAM_RS09210 or MetaCyc_GCM4_1827_MONOMER
   KEGG R03209

4. dethiobiotin:sulfur sulfurtransferase, EC 2.8.1.6
   2 H(+) + dethiobiotin(1-) + 2 S-adenosyl-L-methionine + 2 e(-) + a sulfur acceptor <=> biotin + 2 5'-deoxyadenosine + 2 L-methionine zwitterion  (intracellular)
   Genes: bioB
   KEGG R01078

5. 7,8-Diaminononanoate:carbon-dioxide cyclo-ligase, EC 6.3.3.3
   3 H(+) + dethiobiotin(1-) + ADP + phosphate <=> 7,8-diaminononanoate cation + CO(2) + ATP  (intracellular)
   Genes: bioD or MetaCyc_GCM4_1824_MONOMER
   KEGG R03182

6. 6-Carboxyhexanoyl-CoA:L-alanine C-carboxyhexanoyltransferase (decarboxylating), EC 2.3.1.47
   H(+) + L-alanine zwitterion + pimeloyl-CoA(5-) <=> 8-amino-7-oxononanoic acid zwitterion + CoA + CO(2)  (intracellular)
   Genes: bioF or MetaCyc_GCM4_1825_MONOMER
   KEGG R03210

7. S-Adenosyl-L-methionine:8-amino-7-oxononanoate aminotransferase, EC 2.6.1.62
   8-amino-7-oxononanoic acid zwitterion + S-adenosyl-L-methionine <=> 7,8-diaminononanoate cation + S-adenosyl-4-methylthio-2-oxobutanoate  (intracellular)
   Genes: bioA or MetaCyc_GCM4_1826_MONOMER
   KEGG R03231

8. RXN-11484.c, EC 2.3.1.47
   8-amino-7-oxononanoic acid zwitterion + CO(2) + holo-[acyl-carrier protein] <=> Pimelyl-[acyl-carrier protein] + L-alanine zwitterion  (intracellular)
   Genes: bioF
   KEGG R10124

9. acyl-[acyl-carrier protein],reduced-flavodoxin:oxygen oxidoreductase (pimeloyl-[acyl-carrier protein] forming), EC 1.14.-.-
   acyl-[acyl-carrier protein] <=> Pimelyl-[acyl-carrier protein] + fatty acid anion  (intracellular)
   Genes: RBAM_RS09185
   KEGG R10123

10. glutaryl-[acp]-methyl-ester:malonyl-[acyl-carrier protein] C-acyltransferase (decarboxylating), EC 2.3.1.179, 2.3.1.41
   CO(2) + holo-[acyl-carrier protein] + 3-Ketopimeloyl-[acp] methyl ester <=> carboxyacetyl-[acyl-carrier protein] + Glutaryl-[acp] methyl ester  (intracellular)
   Genes: fabF or fabF
   KEGG R10119

11. glutaryl-[acp]-methyl-ester:NADP+ oxidoreductase, EC 1.3.1.10
   H(+) + NADPH + Enoylglutaryl-[acp] methyl ester <=> NADP(+) + Glutaryl-[acp] methyl ester  (intracellular)
   Genes: fabI
   KEGG R10118

12. 3-hydroxyglutaryl-[acp]-methyl-ester:NADP+ oxidoreductase, EC 1.1.1.100
   H(+) + NADPH + 3-Ketoglutaryl-[acp] methyl ester <=> NADP(+) + 3-Hydroxyglutaryl-[acp] methyl ester  (intracellular)
   Genes: fabG or ymfI or RBAM_RS09420 or RBAM_RS11135 or RBAM_RS13335 or RBAM_RS15175 or RBAM_RS15615 or bacG
   KEGG R10116

13. 3-hydroxyglutaryl-[acp]-methyl-ester hydro-lyase, EC 4.2.1.59
   H2O + Enoylglutaryl-[acp] methyl ester <=> 3-Hydroxyglutaryl-[acp] methyl ester  (intracellular)
   Genes: RBAM_RS02135 or fabZ
   KEGG R10117

14. 3-hydroxypimeloyl-[acp]-methyl-ester:NADP+ oxidoreductase, EC 1.1.1.100
   H(+) + NADPH + 3-Ketopimeloyl-[acp] methyl ester <=> NADP(+) + 3-Hydroxypimeloyl-[acp] methyl ester  (intracellular)
   Genes: fabG or ymfI or RBAM_RS09420 or RBAM_RS11135 or RBAM_RS13335 or RBAM_RS15175 or RBAM_RS15615 or bacG
   KEGG R10120

15. 3-hydroxypimeloyl-[acp]-methyl-ester hydro-lyase, EC 4.2.1.59
   H2O + Enoylpimeloyl-[acp] methyl ester <=> 3-Hydroxypimeloyl-[acp] methyl ester  (intracellular)
   Genes: RBAM_RS02135 or fabZ
   KEGG R10121

16. pimelyl-[acyl-carrier protein]-methyl-ester:NADP+ oxidoreductase, EC 1.3.1.10
   H(+) + NADPH + Enoylpimeloyl-[acp] methyl ester <=> Pimelyl-[acyl-carrier protein] methyl ester + NADP(+)  (intracellular)
   Genes: fabI
   KEGG R10122

17. malonyl-[acyl-carrier protein]-methyl-ester:malonyl-[acyl-carrier protein] C-acyltransferase, EC 2.3.1.179, 2.3.1.41
   CO(2) + holo-[acyl-carrier protein] + 3-Ketoglutaryl-[acp] methyl ester <=> carboxyacetyl-[acyl-carrier protein] + Malonyl-[acp] methyl ester  (intracellular)
   Genes: fabF or fabF
   KEGG R10115

Subsystem: Biotin metabolism